Pathway: Nitrogen cycle - Anseongella ginsenosidimutans
KEGG pathway agd01310
Organism: Anseongella ginsenosidimutans (Prokaryotes > Bacteria > Bacteroidota > Anseongella)
Genes are placed on KEGG's reference pathway by orthology. The organism may not use every step.
Class: Pathway map

This map is essentially the same as map00910 Nitrogen metabolism, but an emphasis here is how chemical compounds are transformed as a biogeochemical cycle and how different microorganisms are involved in specific transformation processes represented by KEGG module M numbers. They include: nitrogen fixation of converting atmospheric nitrogen to ammonia by diazotrophs, such as Rhizobium and Klebsiella, nitrification or oxidation of ammonia to nitrite and nitrate by denitrifying bacteria, such as Nitrosospira, denitrification or reduction of nitrate ultimately to molecular nitrogen by denitrifying bacteria, such as Pseudomonas, dissimilatory nitrate reduction from nitrate to ammonia by many bacteria including Enterobacteria, and annamox or anaerobic ammonium oxidation for conversion of nitrite and ammonium ion directly to molecular nitrogen by certain Planctomycetota. In the nitrogen cycle, eukaryotes are involved only in the energy-consuming assimilatory nitrate reduction. More details of organism groups responsible for each transformation step can be viewed from Taxonomy mapping.

## Reactions
- Nitrite => Ammonia. Ammonia + 3 NAD+ + 2 H2O <=> Nitrite + 3 NADH + 3 H+ (R00787, EC 1.7.1.15). Catalysed by nitrite reductase (NADH) large subunit: nirB (FRZ59_01585); nitrite reductase (NADH) small subunit: nirD (FRZ59_01590).
